workspaceFinalTests12thSep (franciscozorrilla/Chalmers-iGEM2018): Pentose phosphate pathway
Organism: an organism or community that the file does not name
4 reactions.
The model file names no subsystems; reactions are grouped by the subsystem or pathway that their identifiers have in BiGG, VMH, KEGG or MetaCyc, so a group may be only a fragment of its pathway.

- D-Ribulose 5-phosphate <=> alpha-D-Ribose 5-phosphate in the system. ribose 5 phosphate isomerase, no gene assigned.
- D-Ribulose 5-phosphate + Formaldehyde <=> D-arabino-Hex-3-ulose 6-phosphate in the system. D-arabino-hex-3-ulose-6-phosphate formaldehyde-lyase (EC 4.1.2.43), no gene assigned.
- D-arabino-Hex-3-ulose 6-phosphate <=> D-Fructose 6-phosphate in the system. D-arabino-hex-3-ulose-6-phosphate isomerase (EC 5.3.1.27), no gene assigned.
- alpha-D-Ribose 1-phosphate <=> D-Ribose 5-phosphate in the system. D-Ribose 1,5-phosphomutase (EC 5.4.2.2), no gene assigned.